Cardiolipin Biosynthesis CL(i-12:0/18:2(9Z,11Z)/i-16:0/a-25:0) (SMP0049307, PW050215)

Organism: Homo sapiens
Category: Disease

Summary
Cardiolipin (CL) is an important component of the inner mitochondrial membrane where it constitutes about 20% of the total lipid composition. It is essential for the optimal function of numerous enzymes that are involved in mitochondrial energy metabolism. (Wikipedia) Cardiolipin biosynthesis occurs mainly in the mitochondria, but there also exists an alternative synthesis route for CDP-diacylglycerol that takes place in the endoplasmic reticulum. This second route may supplement this pathway. All membrane-localized enzymes are coloured dark green in the image. First, dihydroxyacetone phosphate (or glycerone phosphate) from glycolysis is used by the cytosolic enzyme glycerol-3-phosphate dehydrogenase [NAD(+)] to synthesize sn-glycerol 3-phosphate. Second, the mitochondrial outer membrane enzyme glycerol-3-phosphate acyltransferase esterifies an acyl-group to the sn-1 position of sn-glycerol 3-phosphate to form 1-acyl-sn-glycerol 3-phosphate (lysophosphatidic acid or LPA). Third, the enzyme 1-acyl-sn-glycerol-3-phosphate acyltransferase converts LPA into phosphatidic acid (PA or 1,2-diacyl-sn-glycerol 3-phosphate) by esterifying an acyl-group to the sn-2 position of the glycerol backbone. PA is then transferred to the inner mitochondrial membrane to continue cardiolipin synthesis. Fourth, magnesium-dependent phosphatidate cytidylyltransferase catalyzes the conversion of PA into CDP-diacylglycerol. Fifth, CDP-diacylglycerol--glycerol-3-phosphate 3-phosphatidyltransferase synthesizes phosphatidylglycerophosphate (PGP). Sixth, phosphatidylglycerophosphatase and protein-tyrosine phosphatase dephosphorylates PGP to form phosphatidylglycerol (PG). Last, cardiolipin synthase catalyzes the synthesis of cardiolipin by transferring a phosphatidyl group from a second CDP-diacylglycerol to PG. It requires a divalent metal cation cofactor. Newly synthesized cardiolipins undergo remodeling, a process carried out by the enzyme tafazzin. A mutated tafazzin gene disrupts this post-synthetic remodeling and causes Barth syndrome (BTHS), an X-linked human disease (PMID: 16973164). BTHS patients seem to lack acyl specificity and consequently, many potential cardiolipin species can exist (PMID: 16226238).

Reactions and transport
1. NADH + Dihydroxyacetone phosphate + Hydrogen Ion => NAD + Glycerol 3-phosphate; enzyme: Glycerol-3-phosphate dehydrogenase [NAD(+)], cytoplasmic (GPD1)
2. Isododecanoyl-CoA + Glycerol 3-phosphate => Coenzyme A + LPA(i-12:0/0:0); enzyme: Glycerol-3-phosphate acyltransferase 1, mitochondrial (GPAM)
3. LPA(i-12:0/0:0) + (9Z,11Z)-Octadecadienoyl-CoA => Coenzyme A + PA(i-12:0/18:2(9Z,11Z)); enzyme: 1-acyl-sn-glycerol-3-phosphate acyltransferase epsilon (AGPAT5)
4. Cytidine triphosphate + PA(i-12:0/18:2(9Z,11Z)) => CDP-DG(i-12:0/18:2(9Z,11Z)) + Pyrophosphate; enzyme: Phosphatidate cytidylyltransferase 2 (CDS2); EC 2.7.7.41
5. CDP-DG(i-12:0/18:2(9Z,11Z)) + Glycerol 3-phosphate => Cytidine monophosphate + PGP(i-12:0/18:2(9Z,11Z)); enzyme: CDP-diacylglycerol--glycerol-3-phosphate 3-phosphatidyltransferase, mitochondrial (PGS1); EC 2.7.8.5
6. PGP(i-12:0/18:2(9Z,11Z)) + Water => PG(i-12:0/18:2(9Z,11Z)) + Phosphate; enzyme: Phosphatidylglycerophosphatase and protein-tyrosine phosphatase 1 (PTPMT1)
7. CDP-DG(i-16:0/a-25:0) + PG(i-12:0/18:2(9Z,11Z)) => Cytidine monophosphate + CL(i-12:0/18:2(9Z,11Z)/i-16:0/a-25:0); enzyme: Cardiolipin synthase (CRLS1)

Linked pathways
Glycolysis via Dihydroxyacetone phosphate

Proteins
Phosphatidate cytidylyltransferase 2 (CDS2, O95674); Cardiolipin synthase (CRLS1, Q9UJA2); CDP-diacylglycerol--glycerol-3-phosphate 3-phosphatidyltransferase, mitochondrial (PGS1, Q32NB8); Glycerol-3-phosphate acyltransferase 1, mitochondrial (GPAM, Q9HCL2); Glycerol-3-phosphate dehydrogenase [NAD(+)], cytoplasmic (GPD1, P21695); Phosphatidylglycerophosphatase and protein-tyrosine phosphatase 1 (PTPMT1, Q8WUK0); 1-acyl-sn-glycerol-3-phosphate acyltransferase epsilon (AGPAT5, Q9NUQ2)

Metabolites
(9Z,11Z)-Octadecadienoyl-CoA; CDP-DG(i-12:0/18:2(9Z,11Z)); CDP-DG(i-16:0/a-25:0); CL(i-12:0/18:2(9Z,11Z)/i-16:0/a-25:0); Coenzyme A; Cytidine monophosphate; Cytidine triphosphate; Dihydroxyacetone phosphate; Glycerol 3-phosphate; Hydrogen Ion; Isododecanoyl-CoA; LPA(i-12:0/0:0); NAD; NADH; PA(i-12:0/18:2(9Z,11Z)); PG(i-12:0/18:2(9Z,11Z)); PGP(i-12:0/18:2(9Z,11Z)); Phosphate; Pyrophosphate; Water

References
PMID 16678169, PMID 21173190, PMID 22409430, PMID 18238778, PMID 16460752, PMID 24549054, PMID 7772607, PMID 14702039, PMID 17974005